Selenocompound metabolism in Streptococcus pneumoniae gamPNI0373
Subsystem of Path2Models BMID000000142293, a genome-scale metabolic model of Streptococcus pneumoniae gamPNI0373. It holds 7 reactions and 6 genes.
The model assigns no subsystems; reactions are grouped by the KEGG pathway of their KEGG reaction, so a group may be only a fragment of its pathway. Arrows are two-way because the pipeline did not curate directions.

- 2 H(+) + 3 H2O + 3 NADP(+) + hydrogen selenide <-> 5 H(+) + selenous acid + 3 NADPH in the intracellular. Hydrogen selenide:NADP+ oxidoreductase (EC 1.8.1.2, 1.8.1.9), encoded by HMPREF1038_01444 or HMPREF1038_01548. KEGG R03596.
- diphosphate(3-) + AMP + Sem-tRNA(Met) <-> L-selenomethionine + ATP + tRNA(Met) in the intracellular. Selenomethionine:tRNAMet ligase (AMP-forming) (EC 6.1.1.10), encoded by HMPREF1038_00798. KEGG R04773.
- 5 H(+) + L-selenomethionine + tetrahydropteroyltri-L-glutamate(4-) <-> 5 H(+) + selenohomocysteine + 5-methyltetrahydropteroyltri-L-glutamate(4-) in the intracellular. 5-methyltetrahydropteroyltri-L-glutamate:L-selenohomocysteine Se-methyltransferase (EC 2.1.1.13, 2.1.1.14), encoded by HMPREF1038_00610. KEGG R09365.
- 2 H(+) + NH4(+) + pyruvate + selenohomocysteine <-> 2 H(+) + L-selenocystathionine + H2O in the intracellular. Selenocystathionine L-homocysteine-lyase (deaminating) (EC 4.4.1.8), encoded by HMPREF1038_01507. KEGG R04941.
- H(+) + L-alanine zwitterion + an oxidized electron acceptor + hydrogen selenide <-> AH2 + L-selenocysteine zwitterion in the intracellular. L-selenocysteine selenide-lyase (L-alanine-forming) (EC 4.4.1.16), encoded by HMPREF1038_00881. KEGG R03599.
- H2O + Se-methyl-L-selenocysteine zwitterion <-> NH4(+) + pyruvate + methylselenol in the intracellular. Se-methyl-L-selenocysteine methaneselenol-lyase (deaminating; pyruvate-forming) (EC 4.4.1.16), encoded by HMPREF1038_00881. KEGG R09366.
- 2 H2O + 2 NADP(+) + methylselenol <-> 2 H(+) + Methylselenic acid + 2 NADPH in the intracellular. methaneselenol:NADP+ oxidoreductase (EC 1.8.1.9), encoded by HMPREF1038_01444 or HMPREF1038_01548. KEGG R09372.

Genes: HMPREF1038_01444, HMPREF1038_01548, HMPREF1038_00798, HMPREF1038_00881, HMPREF1038_01507, HMPREF1038_00610